Ascorbate and aldarate metabolism in an organism or community that the file does not name
Subsystem of 1496.5985.PATRIC.KEGGprot.bhi (csbl/cdifficile_diet_interactions), a genome-scale metabolic model of an organism or community that the file does not name. It holds 5 reactions and 14 genes.
The model file names no subsystems; reactions are grouped by the subsystem or pathway that their identifiers have in BiGG, VMH, KEGG or MetaCyc, so a group may be only a fragment of its pathway.
Identifiers like bcir:C2I06_15950 are KEGG genes, often of other species, which seem to stand in for this genome's matching genes.

1. rxn07486 (rxn07486_c), EC 2.7.1.69
   L-Ascorbate + Protein N-pros-phosphohistidine <-> L-Ascorbate 6-phosphate + Protein histidine  (cytosol)
   Genes: bcir:C2I06_15950 or cdf:CD630_36300 or cdf:CD630_25550 or cdf:CD630_36290 or sga:GALLO_2114 or pdf:CD630DERM_25530 or crn:CAR_c15250 or pih:UB51_09680 or stb:SGPB_1907 or dpm:FNV33_02195

2. 5-Dehydro-4-deoxy-D-glucarate tartronate-semialdehyde-lyase (rxn01990_c), EC 4.1.2.20
   5-Dehydro-4-deoxy-D-glucarate <-> Tartronate semialdehyde + Pyruvate  (cytosol)
   Genes: cdc:CD196_1881

3. rxn02346 (rxn02346_c), EC 4.1.2.20
   Pyruvate + Tartronate semialdehyde <-> 2-Dehydro-3-deoxy-D-glucarate  (cytosol)
   Genes: cdc:CD196_1881

4. L-Galactose:Nad+ 1-Oxidoreductase (rxn07490_c), EC 1.1.1.122, 1.1.1.316
   L-Galactose + NAD <-> L-Galactono-1,4-lactone + NADH + H+  (cytosol)
   Genes: rxy:Rxyl_3006 or pbk:Back11_08380

5. D-Glucuronolactone:NAD+ oxidoreductase (rxn02122_c), EC 1.2.1.3
   Glucurone + 2 H2O + NAD <-> D-Glucarate + NADH + 3 H+  (cytosol)
   Genes: cdf:CD630_22060

Genes: bcir:C2I06_15950, cdf:CD630_36300, cdf:CD630_25550, cdf:CD630_36290, sga:GALLO_2114, pdf:CD630DERM_25530, crn:CAR_c15250, pih:UB51_09680, stb:SGPB_1907, dpm:FNV33_02195, cdc:CD196_1881, rxy:Rxyl_3006, pbk:Back11_08380, cdf:CD630_22060